One subsystem of Gut microbiome atlas model msp_0158, a genome-scale metabolic model of [Eubacterium] sp. CAG:252 (metagenomic species pangenome msp_0158): 18 reactions.
The model file names no subsystems; reactions are grouped by the subsystem or pathway that their identifiers have in BiGG, VMH, KEGG or MetaCyc, so a group may be only a fragment of its pathway.

1. 2-Oxoglutaramate amidohydrolase, EC 3.5.1.3
   H2O + 2-Oxoglutaramate => NH3 + 2-Oxoglutarate  (cytosol)

2. L-Glutamate:NADP+ oxidoreductase (transaminating), EC 1.4.1.13
   NADPH + 2-Oxoglutarate + L-Glutamine + H+ => NADP + 2 L-Glutamate  (cytosol)

3. L-Glutamate:ammonia ligase (ADP-forming), EC 6.3.1.2
   ATP + NH3 + L-Glutamate => ADP + Phosphate + L-Glutamine + H+  (cytosol)

4. L-Glutamine amidohydrolase, EC 3.5.1.2, 3.5.1.38, 6.3.5.5
   H2O + L-Glutamine => NH3 + L-Glutamate  (cytosol)

5. L-Alanine:2-oxoglutarate aminotransferase, EC 2.6.1.2
   2-Oxoglutarate + L-Alanine <=> Pyruvate + L-Glutamate  (cytosol)

6. L-Glutamate 1-carboxy-lyase, EC 4.1.1.15, 4.1.1.19
   L-Glutamate + H+ => CO2 + GABA  (cytosol)

7. 4-Aminobutanoate:2-oxoglutarate aminotransferase, EC 2.6.1.19
   2-Oxoglutarate + GABA <=> L-Glutamate + 4-Oxobutanoate  (cytosol)

8. L-Aspartate:2-oxoglutarate aminotransferase, EC 2.6.1.1
   2-Oxoglutarate + L-Aspartate <=> L-Glutamate + Oxaloacetate  (cytosol)

9. L-aspartate:L-glutamine amido-ligase (AMP-forming), EC 6.3.5.4
   H2O + ATP + L-Aspartate + L-Glutamine => PPi + AMP + L-Glutamate + L-Asparagine  (cytosol)

10. L-Asparagine amidohydrolase, EC 3.5.1.1, 3.5.1.38
   H2O + L-Asparagine => NH3 + L-Aspartate  (cytosol)

11. L-Aspartic acid:oxygen oxidoreductase (deaminating), EC 1.4.3.2, 1.4.3.16
   H2O + O2 + L-Aspartate => NH3 + H2O2 + Oxaloacetate  (cytosol)

12. L-Aspartate:ammonia ligase (AMP-forming), EC 6.3.1.1
   ATP + NH3 + L-Aspartate => PPi + AMP + L-Asparagine  (cytosol)

13. L-Aspartate racemase, EC 5.1.1.13
   L-Aspartate <=> D-Aspartate  (cytosol)

14. L-Citrulline:L-aspartate ligase (AMP-forming), EC 6.3.4.5
   ATP + L-Aspartate + Citrulline <=> PPi + AMP + L-Argininosuccinate  (cytosol)

15. N-(L-Argininosuccinate) arginie-lyase, EC 4.3.2.1
   L-Argininosuccinate => L-Arginine + Fumarate  (cytosol)

16. L-Glutamine:D-fructose-6-phosphate aminotransferase (hexose, EC 2.6.1.16
   L-Glutamine + D-fructose-6-phosphate => L-Glutamate + D-Glucosamine phosphate  (cytosol)

17. L-Glutamate:NADP+ oxidoreductase (deaminating), EC 1.4.1.3, 1.4.1.4
   NADPH + NH3 + 2-Oxoglutarate + H+ => H2O + NADP + L-Glutamate  (cytosol)

18. 2-Oxosuccinamate amidohydrolase, EC 3.5.1.3
   H2O + 2-Oxosuccinamate => NH3 + Oxaloacetate  (cytosol)

Subsystem: Alanine, aspartate and glutamate metabolism